1225197.5 (emmamglass/Bacterial_Pathogens_GENRE_Database): D-Alanine metabolism
Organism: Streptococcus mutans B04Sm5
3 reactions and 4 genes.
The model file names no subsystems; reactions are grouped by the subsystem or pathway that their identifiers have in BiGG, VMH, KEGG or MetaCyc, so a group may be only a fragment of its pathway.
Gene identifiers with a prefix, such as smu:SMU_1834, appear to be sequence matches in KEGG and can belong to other species.

1. ALAR, EC 5.1.1.1
   L-Alanine <=> D-Alanine  (cytosol)
   Genes: smu:SMU_1834

2. D-Alanine:poly(ribitol phosphate) ligase (AMP-forming), EC 6.1.1.13
   (Ribitol phosphate)n + ATP + D-Alanine <=> O-D-Alanyl-poly(ribitol phosphate) + PPi + AMP + H+  (cytosol)
   Genes: smu:SMU_1689 or smu:SMU_1691

3. ALAALAr, EC 6.3.2.4
   ATP + 2 D-Alanine => ADP + Phosphate + H+ + Ala-Ala  (cytosol)
   Genes: smj:SMULJ23_1386

Genes: smu:SMU_1834, smu:SMU_1689, smu:SMU_1691, smj:SMULJ23_1386